Squalene and cholesterol synthesis in Lactobacillus plantarum subsp plantarum ATCC 14917
Subsystem of AGORA2 Lactobacillus plantarum subsp plantarum ATCC 14917, a genome-scale metabolic model of Lactobacillus plantarum subsp plantarum ATCC 14917, version 2.01. It holds 5 reactions and 5 genes.
Reactions are grouped by the subsystem they have in other AGORA2 strains.

- Coenzyme A + proton + Hydroxymethylglutaryl-CoA ⇌ Acetoacetyl-CoA + Acetyl-CoA + Water in the cytoplasm. Hydroxymethylglutaryl CoA synthase (EC 2.3.3.10), encoded by 525338.3.peg.2053. MetaNetX MNXR100660.
- ATP + (R)-mevalonate → (R)-5-phosphonatomevalonate(3-) + ADP + proton in the cytoplasm. Mevalonate Kinase (ATP) Cytosol, encoded by 525338.3.peg.2327. MetaNetX MNXR3507.
- (R)-5-phosphonatomevalonate(3-) + ATP → (R)-5-Diphosphomevalonate + ADP in the cytoplasm. Phosphomevalonate Kinase, Cytosol, encoded by 525338.3.peg.2329. MetaNetX MNXR69766.
- (R)-5-Diphosphomevalonate + ATP → ADP + Carbon dioxide + Isopentenyl diphosphate + hydrogenphosphate in the cytoplasm. Diphosphomevalonate Decarboxylase, Cytosol, encoded by 525338.3.peg.2328. MetaNetX MNXR68753.
- Isopentenyl diphosphate ⇌ Dimethylallyl diphosphate in the cytoplasm. Isopentenyl-Diphosphate D-Isomerase (EC 5.3.3.2), encoded by 525338.3.peg.2330. Rhea 23287; KEGG R01123; MetaNetX MNXR100796.